Carbon metabolism - Enterocloster bolteae
KEGG pathway cbol01200
Organism: Enterocloster bolteae (Prokaryotes > Bacteria > Clostridia > Enterocloster)
The steps and any description are KEGG's general ones. This genome's genes are matched to them by orthology.
Class: Pathway map

Carbon metabolism is the most basic aspect of life. This map presents an overall view of central carbon metabolism, where the number of carbons is shown for each compound denoted by a circle, excluding a cofactor (CoA, CoM, THF, or THMPT) that is replaced by an asterisk. The map contains carbon utilization pathways of glycolysis (map00010), pentose phosphate pathway (map00030), and citrate cycle (map00020), and six known carbon fixation pathways (map00710 and map00720) as well as some pathways of methane metabolism (map00680). The six carbon fixation pathways are: (1) reductive pentose phosphate cycle (Calvin cycle) in plants and cyanobacteria that perform oxygenic photosynthesis, (2) reductive citrate cycle in photosynthetic green sulfur bacteria and some chemolithoautotrophs, (3) 3-hydroxypropionate bi-cycle in photosynthetic green nonsulfur bacteria, two variants of 4-hydroxybutyrate pathways in Crenarchaeota called (4) hydroxypropionate-hydroxybutyrate cycle and (5) dicarboxylate-hydroxybutyrate cycle, and (6) reductive acetyl-CoA pathway in methanogenic bacteria.

Pentose phosphate pathway (Pentose phosphate cycle) (module M00004, complete in this genome)
Step 1: beta-D-Glucose 6-phosphate => D-Glucono-1,5-lactone 6-phosphate. beta-D-Glucose 6-phosphate + NADP+ <=> D-Glucono-1,5-lactone 6-phosphate + NADPH + H+ (R02736, EC 1.1.1.363, 1.1.1.49). Catalysed by glucose-6-phosphate 1-dehydrogenase: zwf (CGC65_02865). Alternatively: beta-D-Glucose 6-phosphate + NAD+ <=> D-Glucono-1,5-lactone 6-phosphate + NADH + H+ (R10907, EC 1.1.1.363). Catalysed by glucose-6-phosphate 1-dehydrogenase: zwf.
Step 2: D-Glucono-1,5-lactone 6-phosphate => 6-Phospho-D-gluconate. D-Glucono-1,5-lactone 6-phosphate + H2O <=> 6-Phospho-D-gluconate (R02035, EC 3.1.1.31). Catalysed by 6-phosphogluconolactonase: CGC65_00465, CGC65_02875, CGC65_04130, CGC65_28835.
Step 3: 6-Phospho-D-gluconate => D-Ribulose 5-phosphate. 6-Phospho-D-gluconate + NADP+ <=> D-Ribulose 5-phosphate + CO2 + NADPH + H+ (R01528, EC 1.1.1.44). Catalysed by 6-phosphogluconate dehydrogenase: CGC65_02870. Alternatively: 6-Phospho-D-gluconate + NAD+ <=> D-Ribulose 5-phosphate + CO2 + NADH + H+ (R10221, EC 1.1.1.343). Catalysed by 6-phosphogluconate dehydrogenase: CGC65_02870.
Step 4: D-Ribulose 5-phosphate <=> D-Xylulose 5-phosphate (R01529, EC 5.1.3.1). Catalysed by ribulose-phosphate 3-epimerase: CGC65_03740, rpe (CGC65_09820), CGC65_16740.
Step 5: From the product of step 3: D-Ribulose 5-phosphate <=> D-Ribose 5-phosphate. D-Ribose 5-phosphate <=> D-Ribulose 5-phosphate (R01056, EC 5.3.1.6). Catalysed by ribose 5-phosphate isomerase A: CGC65_02860; ribose 5-phosphate isomerase B: CGC65_08180.
Step 6: D-Ribose 5-phosphate + D-Xylulose 5-phosphate <=> Sedoheptulose 7-phosphate + D-Glyceraldehyde 3-phosphate. Sedoheptulose 7-phosphate + D-Glyceraldehyde 3-phosphate <=> D-Ribose 5-phosphate + D-Xylulose 5-phosphate (R01641, EC 2.2.1.1). Catalysed by transketolase: CGC65_05330, CGC65_05335, CGC65_06865, CGC65_06870, CGC65_11820, CGC65_11825, tkt (CGC65_21940), CGC65_23390, CGC65_23395.
Step 7: Sedoheptulose 7-phosphate + D-Glyceraldehyde 3-phosphate <=> D-Erythrose 4-phosphate + D-Fructose 6-phosphate (R08575, EC 2.2.1.2). Catalysed by transaldolase: fsa (CGC65_28985).
Step 8: D-Erythrose 4-phosphate + D-Xylulose 5-phosphate <=> D-Fructose 6-phosphate + D-Glyceraldehyde 3-phosphate. D-Fructose 6-phosphate + D-Glyceraldehyde 3-phosphate <=> D-Erythrose 4-phosphate + D-Xylulose 5-phosphate (R01067, EC 2.2.1.1). Catalysed by transketolase: CGC65_05330, CGC65_05335, CGC65_06865, CGC65_06870, CGC65_11820, CGC65_11825, tkt, CGC65_23390, CGC65_23395.
Step 9: D-Fructose 6-phosphate <=> alpha-D-Glucose 6-phosphate. alpha-D-Glucose 6-phosphate <=> D-Fructose 6-phosphate (R13199, EC 5.3.1.9). Catalysed by glucose-6-phosphate isomerase: CGC65_01685.
Step 10: alpha-D-Glucose 6-phosphate <=> beta-D-Glucose 6-phosphate (R02739, EC 5.3.1.9). Catalysed by glucose-6-phosphate isomerase: CGC65_01685.

Glycolysis (Embden-Meyerhof pathway), glucose => pyruvate (module M00001, complete in this genome)
Step 1: alpha-D-Glucose => alpha-D-Glucose 6-phosphate. ATP + alpha-D-Glucose <=> ADP + alpha-D-Glucose 6-phosphate (R01786, EC 2.7.1.2). Catalysed by glucokinase: CGC65_14110, CGC65_23560, CGC65_27905.
Step 2: alpha-D-Glucose 6-phosphate <=> D-Fructose 6-phosphate. Reaction R13199 (CGC65_01685), as in step 9 of module M00004.
Step 3: D-Fructose 6-phosphate => D-Fructose 1,6-bisphosphate. ATP + D-Fructose 6-phosphate <=> ADP + D-Fructose 1,6-bisphosphate (R00756, EC 2.7.1.11). Catalysed by 6-phosphofructokinase 1: pfkA (CGC65_17205); ATP-dependent phosphofructokinase / diphosphate-dependent phosphofructokinase: CGC65_00650, CGC65_12715, CGC65_12745, CGC65_21215, CGC65_25555, CGC65_25825.
Step 4: D-Fructose 1,6-bisphosphate <=> Glycerone phosphate + D-Glyceraldehyde 3-phosphate (R01068, EC 4.1.2.13). Catalysed by fructose-bisphosphate aldolase, class I: CGC65_12300; fructose-bisphosphate aldolase, class II: CGC65_02430, CGC65_02460, CGC65_02465, CGC65_02975, CGC65_15750, CGC65_19045, CGC65_20175, CGC65_21420, CGC65_25560, fba (CGC65_27150), CGC65_28215.
Step 5: Glycerone phosphate <=> D-Glyceraldehyde 3-phosphate. D-Glyceraldehyde 3-phosphate <=> Glycerone phosphate (R01015, EC 5.3.1.1). Catalysed by triosephosphate isomerase (TIM): CGC65_10415, CGC65_25550.
Step 6: D-Glyceraldehyde 3-phosphate <=> 3-Phospho-D-glyceroyl phosphate. D-Glyceraldehyde 3-phosphate + Orthophosphate + NAD+ <=> 3-Phospho-D-glyceroyl phosphate + NADH + H+ (R01061, EC 1.2.1.12). Catalysed by glyceraldehyde 3-phosphate dehydrogenase (phosphorylating): gap (CGC65_10405).
Step 7: 3-Phospho-D-glyceroyl phosphate <=> 3-Phospho-D-glycerate. ATP + 3-Phospho-D-glycerate <=> ADP + 3-Phospho-D-glyceroyl phosphate (R01512, EC 2.7.2.3). Catalysed by phosphoglycerate kinase: pgk (CGC65_10410).
Step 8: 3-Phospho-D-glycerate <=> 2-Phospho-D-glycerate. 2-Phospho-D-glycerate <=> 3-Phospho-D-glycerate (R01518, EC 5.4.2.12). Catalysed by 2,3-bisphosphoglycerate-independent phosphoglycerate mutase: CGC65_10420; 2,3-bisphosphoglycerate-independent phosphoglycerate mutase: CGC65_08310.
Step 9: 2-Phospho-D-glycerate <=> Phosphoenolpyruvate. 2-Phospho-D-glycerate <=> Phosphoenolpyruvate + H2O (R00658, EC 4.2.1.11). Catalysed by enolase 1/2/3: CGC65_05065, CGC65_20735.
Step 10: Phosphoenolpyruvate => Pyruvate. ATP + Pyruvate <=> ADP + Phosphoenolpyruvate (R00200, EC 2.7.1.40). Catalysed by pyruvate kinase: pyk (CGC65_05400).

Glycine cleavage system (module M00621, complete in this genome)
Step 1: Glycine + Lipoylprotein <=> [Protein]-S8-aminomethyldihydrolipoyllysine + CO2 (R03425, EC 1.4.4.2). Catalysed by glycine cleavage system P protein (glycine dehydrogenase) subunit 1: CGC65_10735, CGC65_19015, CGC65_24090, CGC65_29385; glycine cleavage system P protein (glycine dehydrogenase) subunit 2: CGC65_10740, CGC65_19020, CGC65_24085, CGC65_29380.
Step 2: [Protein]-S8-aminomethyldihydrolipoyllysine + Tetrahydrofolate <=> Dihydrolipoylprotein + 5,10-Methylenetetrahydrofolate + Ammonia (R04125, EC 2.1.2.10). Catalysed by glycine cleavage system T protein (aminomethyltransferase): gcvT (CGC65_10725), gcvT (CGC65_24100), gcvT (CGC65_29395).
Step 3: Dihydrolipoylprotein => Lipoylprotein. Dihydrolipoylprotein + NAD+ <=> Lipoylprotein + NADH + H+ (R03815, EC 1.8.1.4). Catalysed by dihydrolipoyl dehydrogenase: lpdA (CGC65_05135), lpdA (CGC65_10745), lpdA (CGC65_24080), lpdA (CGC65_25375), lpdA (CGC65_29370).
Step 4: From the substrate of step 2: Glycine + Tetrahydrofolate => Ammonia + 5,10-Methylenetetrahydrofolate. Glycine + Tetrahydrofolate + NAD+ <=> 5,10-Methylenetetrahydrofolate + Ammonia + CO2 + NADH + H+ (R01221, EC 1.4.1.27). Catalysed by glycine cleavage system P protein (glycine dehydrogenase) subunit 1: CGC65_10735, CGC65_19015, CGC65_24090, CGC65_29385; glycine cleavage system P protein (glycine dehydrogenase) subunit 2: CGC65_10740, CGC65_19020, CGC65_24085, CGC65_29380; dihydrolipoyl dehydrogenase: lpdA; glycine cleavage system T protein (aminomethyltransferase): gcvT; glycine cleavage system H protein: gcvH (CGC65_10730), gcvH (CGC65_24095), gcvH (CGC65_29390).

Pyruvate oxidation, pyruvate => acetyl-CoA (module M00307, complete in this genome)
Step 1: Pyruvate + Thiamin diphosphate => 2-(alpha-Hydroxyethyl)thiamine diphosphate. Reaction R00014. No gene is listed for this step.
Step 2: 2-(alpha-Hydroxyethyl)thiamine diphosphate + Enzyme N6-(lipoyl)lysine => [Dihydrolipoyllysine-residue acetyltransferase] S-acetyldihydrolipoyllysine + Thiamin diphosphate. Reaction R03270. No gene is listed for this step.
Step 3: [Dihydrolipoyllysine-residue acetyltransferase] S-acetyldihydrolipoyllysine => Acetyl-CoA + Enzyme N6-(dihydrolipoyl)lysine. Acetyl-CoA + Enzyme N6-(dihydrolipoyl)lysine <=> CoA + [Dihydrolipoyllysine-residue acetyltransferase] S-acetyldihydrolipoyllysine (R02569, EC 2.3.1.12). Catalysed by pyruvate dehydrogenase E2 component (dihydrolipoyllysine-residue acetyltransferase): CGC65_05120.
  Alternative to steps 1-3: Pyruvate => Acetyl-CoA. Pyruvate + CoA + NAD+ <=> Acetyl-CoA + CO2 + NADH + H+ (R00209, EC 1.2.1.104). Catalysed by dihydrolipoyl dehydrogenase: lpdA; pyruvate dehydrogenase E2 component (dihydrolipoyllysine-residue acetyltransferase): CGC65_05120. Alternatively: 2 Reduced ferredoxin + Acetyl-CoA + CO2 + 2 H+ <=> 2 Oxidized ferredoxin + Pyruvate + CoA (R01196, EC 1.2.7.1, 1.2.7.11). Catalysed by pyruvate ferredoxin oxidoreductase alpha subunit: porA (CGC65_18960); pyruvate ferredoxin oxidoreductase beta subunit: CGC65_18955; pyruvate ferredoxin oxidoreductase delta subunit: CGC65_18965; pyruvate ferredoxin oxidoreductase gamma subunit: CGC65_18970; 2-oxoglutarate/2-oxoacid ferredoxin oxidoreductase subunit alpha: CGC65_05625, CGC65_18865, CGC65_22825; 2-oxoglutarate/2-oxoacid ferredoxin oxidoreductase subunit beta: CGC65_05620, CGC65_18860, CGC65_22820; pyruvate-ferredoxin/flavodoxin oxidoreductase: nifJ (CGC65_17360). Alternatively: Pyruvate + CoA + Oxidized flavodoxin <=> Acetyl-CoA + CO2 + Reduced flavodoxin (R10866, EC 1.2.8.1). Catalysed by pyruvate-ferredoxin/flavodoxin oxidoreductase: nifJ.
Step 4: Enzyme N6-(dihydrolipoyl)lysine => Enzyme N6-(lipoyl)lysine. Enzyme N6-(dihydrolipoyl)lysine + NAD+ <=> Enzyme N6-(lipoyl)lysine + NADH + H+ (R07618, EC 1.8.1.4). Catalysed by dihydrolipoyl dehydrogenase: lpdA.

Cysteine biosynthesis, serine => cysteine (module M00021, complete in this genome)
Step 1: L-Serine => O-Acetyl-L-serine. L-Serine + Acetyl-CoA <=> O-Acetyl-L-serine + CoA (R00586, EC 2.3.1.30). Catalysed by serine O-acetyltransferase: cysE (CGC65_03120).
Step 2: O-Acetyl-L-serine + Hydrogen sulfide => L-Cysteine. O-Acetyl-L-serine + Hydrogen sulfide <=> L-Cysteine + Acetate (R00897, EC 2.5.1.47). Catalysed by cysteine synthase: cysK (CGC65_00510).

Phosphate acetyltransferase-acetate kinase pathway, acetyl-CoA => acetate (module M00579, complete in this genome)
Step 1: Acetyl-CoA <=> Acetyl phosphate. Acetyl-CoA + Orthophosphate <=> CoA + Acetyl phosphate (R00230, EC 2.3.1.8). Catalysed by phosphate acetyltransferase: pta (CGC65_15645); putative phosphotransacetylase: CGC65_05150, CGC65_23895.
Step 2: Acetyl phosphate <=> Acetate. ATP + Acetate <=> ADP + Acetyl phosphate (R00315, EC 2.7.2.1). Catalysed by acetate kinase: CGC65_15640.

Reductive acetyl-CoA pathway (Wood-Ljungdahl pathway) (module M00377, partly present)
Step 1: CO2 <=> CO. CO + H2O + 2 Oxidized ferredoxin <=> CO2 + 2 Reduced ferredoxin + 2 H+ (R07157, EC 1.2.7.4). Catalysed by anaerobic carbon-monoxide dehydrogenase iron sulfur subunit: CGC65_03950; anaerobic carbon-monoxide dehydrogenase catalytic subunit: cooS (CGC65_03955), cooS (CGC65_24000).
Step 2: From the substrate of step 1: CO2 => Formate. Reaction R00134 or R12754. No gene is listed for this step.
Step 3: Formate + Tetrahydrofolate => 10-Formyltetrahydrofolate. Tetrahydrofolate + Formate + ATP <=> ADP + Orthophosphate + 10-Formyltetrahydrofolate (R00943, EC 6.3.4.3). Catalysed by formate--tetrahydrofolate ligase: CGC65_16825, CGC65_24075.
Step 4: 10-Formyltetrahydrofolate => 5,10-Methenyltetrahydrofolate. 5,10-Methenyltetrahydrofolate + H2O <=> 10-Formyltetrahydrofolate + H+ (R01655, EC 3.5.4.9). Catalysed by methylenetetrahydrofolate dehydrogenase (NADP+) / methenyltetrahydrofolate cyclohydrolase: CGC65_22375, CGC65_24060; methenyltetrahydrofolate cyclohydrolase: CGC65_22380, CGC65_24070.
Step 5: 5,10-Methenyltetrahydrofolate => 5,10-Methylenetetrahydrofolate. 5,10-Methylenetetrahydrofolate + NADP+ <=> 5,10-Methenyltetrahydrofolate + NADPH (R01220, EC 1.5.1.5). Catalysed by methylenetetrahydrofolate dehydrogenase (NADP+) / methenyltetrahydrofolate cyclohydrolase: CGC65_22375, CGC65_24060.
Step 6: 5,10-Methylenetetrahydrofolate => 5-Methyltetrahydrofolate. 5-Methyltetrahydrofolate + NAD+ <=> 5,10-Methylenetetrahydrofolate + NADH + H+ (R07168, EC 1.5.1.54). Catalysed by methylenetetrahydrofolate reductase (NADH): metF (CGC65_10060), metF (CGC65_17935).
Step 7: CO + 5-Methyltetrahydrofolate => Tetrahydrofolate + Acetyl-CoA. Reaction R02289 then R08433 or R10243. No gene is listed for this step.

Incomplete reductive citrate cycle, acetyl-CoA => oxoglutarate (module M00620, partly present)
Step 1: Acetyl-CoA <=> Pyruvate. Reaction R01196 (porA, CGC65_18955, CGC65_18965, CGC65_18970, CGC65_05625, CGC65_18865, CGC65_22825, CGC65_05620, CGC65_18860, CGC65_22820, nifJ), as in the alternative to steps 1-3 of module M00307.
Step 2: Pyruvate => Oxaloacetate. Reaction R00344. No gene is listed for this step.
Step 3: Oxaloacetate <=> (S)-Malate. Reaction R00342. No gene is listed for this step.
Step 4: (S)-Malate <=> Fumarate. (S)-Malate <=> Fumarate + H2O (R01082, EC 4.2.1.2). Catalysed by fumarate hydratase subunit alpha: CGC65_00040; fumarate hydratase subunit beta: CGC65_00045.
Step 5: Fumarate <=> Succinate. Fumarate + Coenzyme M + Coenzyme B <=> Succinate + Coenzyme M 7-mercaptoheptanoylthreonine-phosphate heterodisulfide (R10660, EC 1.3.4.1). Catalysed by fumarate reductase (CoM/CoB) subunit A: CGC65_22960; fumarate reductase (CoM/CoB) subunit B: CGC65_07300.
Step 6: Succinate <=> Succinyl-CoA. Reaction R00405. No gene is listed for this step.
Step 7: Succinyl-CoA <=> 2-Oxoglutarate. 2 Reduced ferredoxin + Succinyl-CoA + CO2 + 2 H+ <=> 2 Oxidized ferredoxin + 2-Oxoglutarate + CoA (R01197, EC 1.2.7.11, 1.2.7.3). Catalysed by 2-oxoglutarate/2-oxoacid ferredoxin oxidoreductase subunit alpha: CGC65_05625, CGC65_18865, CGC65_22825; 2-oxoglutarate/2-oxoacid ferredoxin oxidoreductase subunit beta: CGC65_05620, CGC65_18860, CGC65_22820; 2-oxoglutarate ferredoxin oxidoreductase subunit delta: CGC65_05630, CGC65_18870, CGC65_22830; 2-oxoglutarate ferredoxin oxidoreductase subunit gamma: CGC65_05615, CGC65_18855, CGC65_22815.

Semi-phosphorylative Entner-Doudoroff pathway, gluconate => glycerate-3P (module M00308, partly present)
Step 1: D-Gluconic acid => 2-Dehydro-3-deoxy-D-gluconate. Reaction R01538. No gene is listed for this step.
Step 2: 2-Dehydro-3-deoxy-D-gluconate => 2-Dehydro-3-deoxy-6-phospho-D-gluconate. ATP + 2-Dehydro-3-deoxy-D-gluconate <=> ADP + 2-Dehydro-3-deoxy-6-phospho-D-gluconate (R01541, EC 2.7.1.45). Catalysed by 2-dehydro-3-deoxygluconokinase: CGC65_17555, CGC65_17560.
Step 3: 2-Dehydro-3-deoxy-6-phospho-D-gluconate <=> D-Glyceraldehyde 3-phosphate + Pyruvate (R05605, EC 4.1.2.14). Catalysed by 2-dehydro-3-deoxyphosphogluconate aldolase / (4S)-4-hydroxy-2-oxoglutarate aldolase: CGC65_09800, CGC65_17565, CGC65_22170, CGC65_25080, CGC65_29235.
Step 4: D-Glyceraldehyde 3-phosphate <=> 3-Phospho-D-glyceroyl phosphate. Reaction R01061 (gap), as in step 6 of module M00001.
Step 5: 3-Phospho-D-glyceroyl phosphate <=> 3-Phospho-D-glycerate. Reaction R01512 (pgk), as in step 7 of module M00001.

Serine biosynthesis, glycerate-3P => serine (module M00020, partly present)
Step 1: 3-Phospho-D-glycerate => 3-Phosphonooxypyruvate. 3-Phospho-D-glycerate + NAD+ <=> 3-Phosphonooxypyruvate + NADH + H+ (R01513, EC 1.1.1.95). Catalysed by D-3-phosphoglycerate dehydrogenase / 2-oxoglutarate reductase: CGC65_04650, CGC65_05910, CGC65_18815, CGC65_19200.
Step 2: 3-Phosphonooxypyruvate => O-Phospho-L-serine. O-Phospho-L-serine + 2-Oxoglutarate <=> 3-Phosphonooxypyruvate + L-Glutamate (R04173, EC 2.6.1.52). Catalysed by phosphoserine aminotransferase: CGC65_04645.
Step 3: O-Phospho-L-serine => L-Serine. Reaction R00582. No gene is listed for this step.

Citrate cycle, first carbon oxidation, oxaloacetate => 2-oxoglutarate (module M00010, partly present)
Step 1: Oxaloacetate + Acetyl-CoA <=> Citrate. Citrate + CoA <=> Acetyl-CoA + H2O + Oxaloacetate (R00351, EC 2.3.3.5). Catalysed by 2-methylcitrate synthase: CGC65_15380, CGC65_17440.
Step 2: Citrate => Isocitrate. Reaction R01325 then R01900 or R01324. No gene is listed for this step.
Step 3: Isocitrate => 2-Oxoglutarate. Isocitrate + NADP+ <=> Oxalosuccinate + NADPH + H+ (R01899, EC 1.1.1.42). Catalysed by isocitrate dehydrogenase: CGC65_30340. Then: Oxalosuccinate <=> 2-Oxoglutarate + CO2 (R00268, EC 1.1.1.42). Catalysed by isocitrate dehydrogenase: CGC65_30340. Alternatively: Isocitrate + NADP+ <=> 2-Oxoglutarate + CO2 + NADPH + H+ (R00267, EC 1.1.1.42). Catalysed by isocitrate dehydrogenase: CGC65_30340.

Further reactions
  Acetyl-CoA => Malonyl-CoA. ATP + Acetyl-CoA + HCO3- <=> ADP + Orthophosphate + Malonyl-CoA (R00742, EC 6.4.1.2). Catalysed by acetyl-CoA carboxylase, biotin carboxylase subunit: accC (CGC65_00415); acetyl-CoA carboxylase biotin carboxyl carrier protein: accB (CGC65_00405).
  (S)-Methylmalonyl-CoA => (R)-Methylmalonyl-CoA. (R)-Methylmalonyl-CoA <=> (S)-Methylmalonyl-CoA (R02765, EC 5.1.99.1). Catalysed by methylmalonyl-CoA/ethylmalonyl-CoA epimerase: CGC65_24785.
  Crotonoyl-CoA <=> (S)-3-Hydroxybutanoyl-CoA. (S)-3-Hydroxybutanoyl-CoA <=> Crotonoyl-CoA + H2O (R03026, EC 4.2.1.150). Catalysed by short-chain-enoyl-CoA hydratase: CGC65_22965.
  Acetoacetyl-CoA <=> Acetyl-CoA. 2 Acetyl-CoA <=> CoA + Acetoacetyl-CoA (R00238, EC 2.3.1.9). Catalysed by acetyl-CoA C-acetyltransferase: CGC65_01230, CGC65_20165, CGC65_24795.
  (2S)-Ethylmalonyl-CoA <=> (2R)-Ethylmalonyl-CoA (R09979, EC 5.1.99.1). Catalysed by methylmalonyl-CoA/ethylmalonyl-CoA epimerase: CGC65_24785.
  D-Erythrose 4-phosphate + Glycerone phosphate => Sedoheptulose 1,7-bisphosphate. Sedoheptulose 1,7-bisphosphate <=> Glycerone phosphate + D-Erythrose 4-phosphate (R01829, EC 4.1.2.13). Catalysed by fructose-bisphosphate aldolase, class I: CGC65_12300; fructose-bisphosphate aldolase, class II: CGC65_02430, CGC65_02460, CGC65_02465, CGC65_02975, CGC65_15750, CGC65_19045, CGC65_20175, CGC65_21420, CGC65_25560, fba, CGC65_28215.
  Pyruvate => Phosphoenolpyruvate. ATP + Pyruvate + Orthophosphate <=> AMP + Phosphoenolpyruvate + Diphosphate (R00206, EC 2.7.9.1). Catalysed by pyruvate, orthophosphate dikinase: ppdK (CGC65_06240).
  Glycine => L-Serine. 5,10-Methylenetetrahydrofolate + Glycine + H2O <=> Tetrahydrofolate + L-Serine (R00945, EC 2.1.2.1). Catalysed by glycine hydroxymethyltransferase: glyA (CGC65_05265), glyA (CGC65_10720).
  Hydroxypyruvate => D-Glycerate. D-Glycerate + NAD+ <=> Hydroxypyruvate + NADH + H+ (R01388, EC 1.1.1.29). Catalysed by glycerate dehydrogenase: CGC65_05350, CGC65_11765, CGC65_11835, CGC65_18365, CGC65_28295.
  D-Glycerate => 2-Phospho-D-glycerate. D-Glycerate + ATP <=> 2-Phospho-D-glycerate + ADP (R08572, EC 2.7.1.165). Catalysed by glycerate 2-kinase: CGC65_05060.
  (S)-Malate <=> Pyruvate. (S)-Malate + NAD+ <=> Pyruvate + CO2 + NADH + H+ (R00214, EC 1.1.1.38). Catalysed by malate dehydrogenase (oxaloacetate-decarboxylating): CGC65_12995, CGC65_19030.
  5-Formyl-5,6,7,8-tetrahydromethanopterin <=> 5,10-Methenyltetrahydromethanopterin. 5,10-Methenyltetrahydromethanopterin + H2O <=> 5-Formyl-5,6,7,8-tetrahydromethanopterin + H+ (R03464, EC 3.5.4.27). Catalysed by methenyltetrahydromethanopterin cyclohydrolase: CGC65_05105.
  D-arabino-Hex-3-ulose 6-phosphate <=> D-Fructose 6-phosphate (R05339, EC 5.3.1.27). Catalysed by 6-phospho-3-hexuloisomerase: hxlB (CGC65_09840).
  Oxaloacetate => Phosphoenolpyruvate. ATP + Oxaloacetate <=> ADP + Phosphoenolpyruvate + CO2 (R00341, EC 4.1.1.49). Catalysed by phosphoenolpyruvate carboxykinase (ATP): pckA (CGC65_12100).
  D-Ribose 5-phosphate <=> 5-Phospho-alpha-D-ribose 1-diphosphate. ATP + D-Ribose 5-phosphate <=> AMP + 5-Phospho-alpha-D-ribose 1-diphosphate (R01049, EC 2.7.6.1). Catalysed by ribose-phosphate pyrophosphokinase: CGC65_04535, CGC65_13950.
  2-Oxoglutarate <=> L-Glutamate. L-Glutamate + NADP+ + H2O <=> 2-Oxoglutarate + Ammonia + NADPH + H+ (R00248, EC 1.4.1.3). Catalysed by glutamate dehydrogenase (NAD(P)+): CGC65_23065, CGC65_28175, CGC65_30360.
  (S)-3-Hydroxybutanoyl-CoA <=> Acetoacetyl-CoA. (S)-3-Hydroxybutanoyl-CoA + NADP+ <=> Acetoacetyl-CoA + NADPH + H+ (R01976, EC 1.1.1.157). Catalysed by 3-hydroxybutyryl-CoA dehydrogenase: CGC65_00470, CGC65_23775.
  2-Oxoglutarate => Succinyl-CoA. 2-Oxoglutarate + CoA + NAD+ <=> Succinyl-CoA + CO2 + NADH + H+ (R08549, EC 1.2.1.105). Catalysed by dihydrolipoyl dehydrogenase: lpdA.
  alpha-D-Glucose 6-phosphate <=> beta-D-Fructose 6-phosphate (R02740, EC 5.3.1.9). Catalysed by glucose-6-phosphate isomerase: CGC65_01685.
  L-Serine => Ammonia + Pyruvate. L-Serine <=> Pyruvate + Ammonia (R00220, EC 4.3.1.17, 4.3.1.19). Catalysed by L-serine dehydratase: sdaAB (CGC65_10750), sdaAA (CGC65_10755), sdaAA (CGC65_12150), sdaAB (CGC65_12155), sdaAB (CGC65_22790), sdaAA (CGC65_22795); threonine dehydratase: CGC65_15525.
  Ammonia => Carbamoyl phosphate. ATP + Ammonia + HCO3- <=> ADP + Carbamoyl phosphate + H2O (R00150, EC 2.7.2.2). Catalysed by carbamate kinase: CGC65_06955, arcC (CGC65_17065), arcC (CGC65_20615).
  Links beta-D-Glucose and D-Glucono-1,5-lactone. beta-D-Glucose + NAD+ <=> D-Glucono-1,5-lactone + NADH + H+ (R01520, EC 1.1.1.47). Catalysed by glucose 1-dehydrogenase: CGC65_04115, CGC65_12635.
  D-Glucono-1,5-lactone => D-Gluconic acid. D-Glucono-1,5-lactone + H2O <=> D-Gluconic acid (R01519, EC 3.1.1.17). Catalysed by gluconolactonase: CGC65_12645.
  Links beta-D-Glucose and D-Glucono-1,5-lactone. beta-D-Glucose + NADP+ <=> D-Glucono-1,5-lactone + NADPH + H+ (R01521, EC 1.1.1.47). Catalysed by glucose 1-dehydrogenase: CGC65_04115, CGC65_12635.

Modules complete in this genome
  Cysteine biosynthesis, serine => cysteine (M00021)
  Glycolysis, core module involving three-carbon compounds (M00002)
  Pentose phosphate pathway (Pentose phosphate cycle) (M00004)
  PRPP biosynthesis, ribose-5P => PRPP (M00005)
  Pentose phosphate pathway, oxidative phase, glucose-6P => ribulose-5P (M00006)
  Glycolysis (Embden-Meyerhof pathway), glucose => pyruvate (M00001)
  Pentose phosphate pathway, non-oxidative phase, fructose-6P => ribose-5P (M00007)
  Glycine cleavage system (M00621)
  Phosphate acetyltransferase-acetate kinase pathway, acetyl-CoA => acetate (M00579)
  Pyruvate oxidation, pyruvate => acetyl-CoA (M00307)
